Cardiolipin Biosynthesis CL(a-13:0/i-14:0/i-13:0/i-16:0) (SMP0046034, PW046940)

Organism: Homo sapiens
Category: Disease

Description:
Cardiolipin (CL) is an important component of the inner mitochondrial membrane where it constitutes about 20% of the total lipid composition. It is essential for the optimal function of numerous enzymes that are involved in mitochondrial energy metabolism. (Wikipedia) Cardiolipin biosynthesis occurs mainly in the mitochondria, but there also exists an alternative synthesis route for CDP-diacylglycerol that takes place in the endoplasmic reticulum. This second route may supplement this pathway. All membrane-localized enzymes are coloured dark green in the image. First, dihydroxyacetone phosphate (or glycerone phosphate) from glycolysis is used by the cytosolic enzyme glycerol-3-phosphate dehydrogenase [NAD(+)] to synthesize sn-glycerol 3-phosphate. Second, the mitochondrial outer membrane enzyme glycerol-3-phosphate acyltransferase esterifies an acyl-group to the sn-1 position of sn-glycerol 3-phosphate to form 1-acyl-sn-glycerol 3-phosphate (lysophosphatidic acid or LPA). Third, the enzyme 1-acyl-sn-glycerol-3-phosphate acyltransferase converts LPA into phosphatidic acid (PA or 1,2-diacyl-sn-glycerol 3-phosphate) by esterifying an acyl-group to the sn-2 position of the glycerol backbone. PA is then transferred to the inner mitochondrial membrane to continue cardiolipin synthesis. Fourth, magnesium-dependent phosphatidate cytidylyltransferase catalyzes the conversion of PA into CDP-diacylglycerol. Fifth, CDP-diacylglycerol--glycerol-3-phosphate 3-phosphatidyltransferase synthesizes phosphatidylglycerophosphate (PGP). Sixth, phosphatidylglycerophosphatase and protein-tyrosine phosphatase dephosphorylates PGP to form phosphatidylglycerol (PG). Last, cardiolipin synthase catalyzes the synthesis of cardiolipin by transferring a phosphatidyl group from a second CDP-diacylglycerol to PG. It requires a divalent metal cation cofactor. Newly synthesized cardiolipins undergo remodeling, a process carried out by the enzyme tafazzin. A mutated tafazzin gene disrupts this post-synthetic remodeling and causes Barth syndrome (BTHS), an X-linked human disease (PMID: 16973164). BTHS patients seem to lack acyl specificity and consequently, many potential cardiolipin species can exist (PMID: 16226238).

Steps:
1. NADH + Dihydroxyacetone phosphate + Hydrogen Ion => NAD + Glycerol 3-phosphate; enzyme: Glycerol-3-phosphate dehydrogenase [NAD(+)], cytoplasmic (GPD1)
2. Anteisotridecanoyl-CoA + Glycerol 3-phosphate => Coenzyme A + LPA(a-13:0/0:0); enzyme: Glycerol-3-phosphate acyltransferase 1, mitochondrial (GPAM)
3. LPA(a-13:0/0:0) + Isotetradecanoyl-CoA => Coenzyme A + PA(a-13:0/i-14:0); enzyme: 1-acyl-sn-glycerol-3-phosphate acyltransferase epsilon (AGPAT5)
4. Cytidine triphosphate + PA(a-13:0/i-14:0) => CDP-DG(a-13:0/i-14:0) + Pyrophosphate; enzyme: Phosphatidate cytidylyltransferase 2 (CDS2); EC 2.7.7.41
5. CDP-DG(a-13:0/i-14:0) + Glycerol 3-phosphate => Cytidine monophosphate + PGP(a-13:0/i-14:0); enzyme: CDP-diacylglycerol--glycerol-3-phosphate 3-phosphatidyltransferase, mitochondrial (PGS1); EC 2.7.8.5
6. Water + PGP(a-13:0/i-14:0) => PG(a-13:0/i-14:0) + Phosphate; enzyme: Phosphatidylglycerophosphatase and protein-tyrosine phosphatase 1 (PTPMT1)
7. CDP-DG(i-13:0/i-16:0) + PG(a-13:0/i-14:0) => Cytidine monophosphate + CL(a-13:0/i-14:0/i-13:0/i-16:0); enzyme: Cardiolipin synthase (CRLS1)

Linked pathways:
Glycolysis via Dihydroxyacetone phosphate

Proteins:
Phosphatidate cytidylyltransferase 2 (CDS2, O95674); Cardiolipin synthase (CRLS1, Q9UJA2); CDP-diacylglycerol--glycerol-3-phosphate 3-phosphatidyltransferase, mitochondrial (PGS1, Q32NB8); Glycerol-3-phosphate acyltransferase 1, mitochondrial (GPAM, Q9HCL2); Glycerol-3-phosphate dehydrogenase [NAD(+)], cytoplasmic (GPD1, P21695); Phosphatidylglycerophosphatase and protein-tyrosine phosphatase 1 (PTPMT1, Q8WUK0); 1-acyl-sn-glycerol-3-phosphate acyltransferase epsilon (AGPAT5, Q9NUQ2)

Metabolites:
Anteisotridecanoyl-CoA; CDP-DG(a-13:0/i-14:0); CDP-DG(i-13:0/i-16:0); CL(a-13:0/i-14:0/i-13:0/i-16:0); Coenzyme A; Cytidine monophosphate; Cytidine triphosphate; Dihydroxyacetone phosphate; Glycerol 3-phosphate; Hydrogen Ion; Isotetradecanoyl-CoA; LPA(a-13:0/0:0); NAD; NADH; PA(a-13:0/i-14:0); PG(a-13:0/i-14:0); PGP(a-13:0/i-14:0); Phosphate; Pyrophosphate; Water

References:
PMID 16678169, PMID 21173190, PMID 22409430, PMID 18238778, PMID 16460752, PMID 24549054, PMID 7772607, PMID 14702039, PMID 17974005